One subsystem of KBase model GCF_000940845.1, a genome-scale metabolic model of Propionibacterium freudenreichii subsp. freudenreichii: 28 reactions and 12 genes.
The model file names no subsystems; reactions are grouped by the subsystem or pathway that their identifiers have in BiGG, VMH, KEGG or MetaCyc, so a group may be only a fragment of its pathway.

1. biotin-carboxyl-carrier-protein:carbon-dioxide ligase (ADP-forming), EC 6.3.4.14
   ATP + H2CO3 + Holo-[carboxylase] <=> ADP + Phosphate + H+ + Carboxybiotin-carboxyl-carrier protein  (cytosol)
   Genes: RM25_RS03310

2. Dodecanoyl-[acyl-carrier protein]:malonyl-CoA C-acyltransferase(decarboxylating, oxoacyl- and enoyl-reducing), EC 1.3.1.9, 2.3.1.86
   NADH + 2 H+ + (2E)-Dodecenoyl-[acp] => NAD + Dodecanoyl-ACP  (cytosol)
   Genes: fabI

3. dodecanoyl-[acyl-carrier-protein]:malonyl-[acyl-carrier-protein] C-acyltransferase (decarboxylating), EC 2.3.1.179, 2.3.1.180, 2.3.1.41
   Dodecanoyl-ACP + Malonyl-acyl-carrierprotein- => CO2 + 3-oxotetradecanoyl-acp + ACP  (cytosol)
   Genes: RM25_RS06075 and RM25_RS06065

4. (3R)-3-Hydroxytetradecanoyl-[acyl-carrier-protein]:NADP+ oxidoreductase, EC 1.1.1.100, 2.3.1.85, 2.3.1.86
   NADP + HMA <=> NADPH + 3-oxotetradecanoyl-acp  (cytosol)
   Genes: RM25_RS06950 and fabG

5. [Acyl-carrier-protein] acetyltransferase
   CoA + H+ + hexadecanoyl-acp <=> Palmitoyl-CoA + ACP  (cytosol)
   Genes: RM25_RS06060

6. Malonyl-CoA:[acyl-carrier-protein] S-malonyltransferase, EC 2.3.1.39, 2.3.1.85, 2.3.1.86
   H+ + Malonyl-CoA + ACP <=> CoA + Malonyl-acyl-carrierprotein-  (cytosol)
   Genes: RM25_RS06060

7. butyryl-[acyl-carrier protein]:malonyl-[acyl-carrier-protein] C-acyltransferase (decarboxylating), EC 2.3.1.179, 2.3.1.180, 2.3.1.41
   Butyryl-ACP + Malonyl-acyl-carrierprotein- => CO2 + 3-Oxohexanoyl-[acp] + ACP  (cytosol)
   Genes: RM25_RS06075 and RM25_RS06065

8. (3R)-3-Hydroxyhexanoyl-[acyl-carrier-protein]:NADP+ oxidoreductase, EC 1.1.1.100, 2.3.1.85, 2.3.1.86
   NADP + D-3-Hydroxyhexanoyl-[acp] <=> NADPH + 3-Oxohexanoyl-[acp]  (cytosol)
   Genes: RM25_RS06950 and fabG

9. acetyl-CoA:[acyl-carrier-protein] S-acetyltransferase, EC 2.3.1.179, 2.3.1.180, 2.3.1.38
   Acetyl-CoA + ACP <=> CoA + Acetyl-ACP  (cytosol)
   Genes: RM25_RS06075 and RM25_RS06065

10. Acyl-[acyl-carrier-protein]:malonyl-[acyl-carrier-protein] C-acyltransferase (decarboxylating), EC 2.3.1.179, 2.3.1.180, 2.3.1.41
   Malonyl-acyl-carrierprotein- + Acetyl-ACP => CO2 + Acetoacetyl-ACP + ACP  (cytosol)
   Genes: RM25_RS06075 and RM25_RS06065

11. (3R)-3-Hydroxybutanoyl-[acyl-carrier protein]:NADP+ oxidoreductase, EC 1.1.1.100, 2.3.1.85, 2.3.1.86
   NADP + (R)-3-Hydroxybutanoyl-[acyl-carrier protein] <=> NADPH + Acetoacetyl-ACP  (cytosol)
   Genes: RM25_RS06950 and fabG

12. hexanoyl-[acyl-carrier protein]:malonyl-[acyl-carrier-protein] C-acyltransferase (decarboxylating), EC 2.3.1.179, 2.3.1.180, 2.3.1.41
   H+ + Hexanoyl-ACP + Malonyl-acyl-carrierprotein- => CO2 + 3-oxooctanoyl-acp + ACP  (cytosol)
   Genes: RM25_RS06075 and RM25_RS06065

13. (3R)-3-Hydroxyoctanoyl-[acyl-carrier-protein]:NADP+ oxidoreductase, EC 1.1.1.100, 2.3.1.85, 2.3.1.86
   NADP + (R)-3-Hydroxyoctanoyl-[acyl-carrier protein] <=> NADPH + H+ + 3-oxooctanoyl-acp  (cytosol)
   Genes: RM25_RS06950 and fabG

14. Decanoyl-[acyl-carrier protein]:malonyl-[acyl-carrier-protein] C-acyltransferase (decarboxylating), EC 2.3.1.179, 2.3.1.180, 2.3.1.41
   Decanoyl-ACP + Malonyl-acyl-carrierprotein- => CO2 + 3-oxododecanoyl-acp + ACP  (cytosol)
   Genes: RM25_RS06075 and RM25_RS06065

15. (3R)-3-Hydroxydodecanoyl-[acyl-carrier-protein]:NADP+ oxidoreductase, EC 1.1.1.100, 2.3.1.85, 2.3.1.86
   NADP + D-3-Hydroxydodecanoyl-[acp] <=> NADPH + 3-oxododecanoyl-acp  (cytosol)
   Genes: RM25_RS06950 and fabG

16. Tetradecanoyl-[acyl-carrier protein]:malonyl-[acyl-carrier-protein] C-acyltransferase (decarboxylating), EC 2.3.1.179, 2.3.1.180, 2.3.1.41
   Myristoyl-ACP + Malonyl-acyl-carrierprotein- => CO2 + 3-oxohexadecanoyl-acp + ACP  (cytosol)
   Genes: RM25_RS06075 and RM25_RS06065

17. (3R)-3-Hydroxypalmitoyl-[acyl-carrier-protein]:NADP+ oxidoreductase, EC 1.1.1.100, 2.3.1.85, 2.3.1.86
   NADP + R-3-hydroxypalmitoyl-acyl-carrierprotein- <=> NADPH + 3-oxohexadecanoyl-acp  (cytosol)
   Genes: RM25_RS06950 and fabG

18. Octanoyl-[acyl-carrier protein]:malonyl-[acyl-carrier-protein] C-acyltransferase (decarboxylating), EC 2.3.1.179, 2.3.1.180, 2.3.1.41
   Octanoyl-ACP + Malonyl-acyl-carrierprotein- => CO2 + 3-oxodecanoyl-acp + ACP  (cytosol)
   Genes: RM25_RS06075 and RM25_RS06065

19. (3R)-3-Hydroxydecanoyl-[acyl-carrier-protein]:NADP+ oxidoreductase, EC 1.1.1.100, 2.3.1.85, 2.3.1.86
   NADP + (R)-3-Hydroxydecanoyl-[acyl-carrier protein] <=> NADPH + H+ + 3-oxodecanoyl-acp  (cytosol)
   Genes: RM25_RS06950 and fabG

20. Decanoyl-[acyl-carrier protein]:malonyl-CoA C-acyltransferase(decarboxylating, oxoacyl- and enoyl-reducing), EC 1.3.1.9, 2.3.1.86
   NADH + 2 H+ + (2E)-Decenoyl-[acp] => NAD + Decanoyl-ACP  (cytosol)
   Genes: fabI

21. Butyryl-[acyl-carrier protein]:malonyl-CoA C-acyltransferase(decarboxylating, oxoacyl- and enoyl-reducing), EC 1.3.1.9, 2.3.1.86
   NADH + 2 H+ + But-2-enoyl-[acyl-carrier protein] => NAD + Butyryl-ACP  (cytosol)
   Genes: fabI

22. rxn07579, EC 1.3.1.-, 1.3.1.9
   NADH + H+ + (2E)-Octadecenoyl-[acp] <=> NAD + Stearoyl-[acyl-carrier protein]  (cytosol)
   Genes: fabI

23. fatty-acid--CoA ligase (hexadecenoate), peroxisomal
   ATP + CoA + hexadecenoate => PPi + AMP + Hexadecenoyl-CoA  (cytosol)
   Genes: RM25_RS00900 and RM25_RS01095 and RM25_RS11420 and RM25_RS03775 and RM25_RS00490

24. Octanoyl-[acyl-carrier protein]:malonyl-CoA C-acyltransferase(decarboxylating, oxoacyl- and enoyl-reducing), EC 1.3.1.9, 2.3.1.86
   NADH + H+ + (2E)-Octenoyl-[acp] => NAD + Octanoyl-ACP  (cytosol)
   Genes: fabI

25. Palmitate:CoA ligase (AMP-forming), EC 6.2.1.3
   ATP + CoA + Palmitate => PPi + AMP + H+ + Palmitoyl-CoA  (cytosol)
   Genes: RM25_RS00900 and RM25_RS01095 and RM25_RS11420 and RM25_RS03775 and RM25_RS00490

26. Hexadecanoyl-[acyl-carrier protein]:malonyl-CoA C-acyltransferase(decarboxylating, oxoacyl- and enoyl-reducing), EC 1.3.1.9, 2.3.1.86
   NADH + H+ + (2E)-Hexadecenoyl-[acp] => NAD + hexadecanoyl-acp  (cytosol)
   Genes: fabI

27. Tetradecanoyl-[acyl-carrier protein]:malonyl-CoA C-acyltransferase(decarboxylating, oxoacyl- and enoyl-reducing), EC 1.3.1.9, 2.3.1.86
   NADH + 2 H+ + (2E)-Tetradecenoyl-[acp] => NAD + Myristoyl-ACP  (cytosol)
   Genes: fabI

28. Hexanoyl-[acyl-carrier protein]:malonyl-CoA C-acyltransferase(decarboxylating, oxoacyl- and enoyl-reducing), EC 1.3.1.9, 2.3.1.86
   NADH + H+ + (2E)-Hexenoyl-[acp] => NAD + Hexanoyl-ACP  (cytosol)
   Genes: fabI

Genes: RM25_RS06075, RM25_RS06065, RM25_RS03310, fabI, RM25_RS06060, RM25_RS06950, fabG, RM25_RS00900, RM25_RS01095, RM25_RS11420, RM25_RS03775, RM25_RS00490

Subsystem: Fatty acid biosynthesis